Folate Metabolism in an organism or community that the file does not name
Subsystem of 100_or_mb1_mdr_rdr_dp_mb2_lib_bz_fix (JorgeAEP/JorgeEspejel_MasterThesis), a genome-scale metabolic model of an organism or community that the file does not name. It holds 14 reactions and 15 genes.
The model file names no subsystems; reactions are grouped by the subsystem or pathway that their identifiers have in BiGG, VMH, KEGG or MetaCyc, so a group may be only a fragment of its pathway.

1. Alkaline phosphatase  Dihydroneopterin (AKP1), EC 3.1.3.1
   2-Amino-4-hydroxy-6-(erythro-1,2,3-trihydroxypropyl)dihydropteridine triphosphate + 3 H2O -> Dihydroneopterin + 2 H+ + 3 Phosphate  (cytosol)
   Genes: DNMBOK_03435

2. Folate reductase (FOLR2), EC 1.5.1.3
   Folate + NADPH + H+ -> 7,8-Dihydrofolate + NADP+  (cytosol)
   Genes: DNMBOK_00989

3. Glycolaldehyde dehydrogenase (GCALDD), EC 1.2.1.21
   Glycolaldehyde + H2O + NAD+ -> Glycolate + 2 H+ + NADH  (cytosol)
   Genes: DNMBOK_00731 or DNMBOK_04177

4. 2-amino-4-hydroxy-6-hydroxymethyldihydropteridine diphosphokinase (HPPK)
   2 Amino 4 hydroxy 6 hydroxymethyl 7 8 dihydropteridine + ATP -> 2 Amino 4 hydroxy 6 hydroxymethyl 7 8 dihydropteridine diphosphate + AMP + H+  (cytosol)

5. Dihydropteroate synthase (FOLD3), EC 2.5.1.15
   2 Amino 4 hydroxy 6 hydroxymethyl 7 8 dihydropteridine diphosphate + 4-Aminobenzoate -> Dihydropteroate + Diphosphate  (cytosol)
   Genes: DNMBOK_02346

6. 5 formethyltetrahydrofolate cyclo ligase (FTHFCL), EC 6.3.3.2
   5-Formyltetrahydrofolate + ATP -> ADP + 5,10-Methenyltetrahydrofolate + Phosphate  (cytosol)
   Genes: DNMBOK_00236

7. Methenyltetrahydrofolate cyclohydrolase (MTHFC), EC 1.5.1.15, 3.5.4.9
   H2O + 5,10-Methenyltetrahydrofolate <-> 10-Formyltetrahydrofolate + H+  (cytosol)
   Genes: DNMBOK_04887

8. Formyltetrahydrofolate deformylase (FTHFD), EC 3.5.1.10
   10-Formyltetrahydrofolate + H2O -> Formate + H+ + 5,6,7,8-Tetrahydrofolate  (cytosol)
   Genes: DNMBOK_01995

9. Formate-tetrahydrofolate ligase (FTHFLi), EC 6.3.4.3
   ATP + Formate + 5,6,7,8-Tetrahydrofolate -> 10-Formyltetrahydrofolate + ADP + Phosphate  (cytosol)
   Genes: DNMBOK_04887

10. Glycine Cleavage System (GLYCL), EC 1.4.4.2, 1.8.1.4, 2.1.2.10
   Glycine + NAD+ + 5,6,7,8-Tetrahydrofolate -> CO2 + 5,10-Methylenetetrahydrofolate + NADH + Ammonium  (cytosol)
   Genes: DNMBOK_02230 or DNMBOK_05093 or (DNMBOK_01780 and DNMBOK_05093)

11. Methylenetetrahydrofolate dehydrogenase (NADP) (MTHFD), EC 1.5.1.5
   5,10-Methylenetetrahydrofolate + NADP+ <-> 5,10-Methenyltetrahydrofolate + NADPH  (cytosol)
   Genes: DNMBOK_04887

12. Tetrahydrofolate aminomethyltransferase (THFAT), EC 2.1.2.10
   H2O + 5,10-Methenyltetrahydrofolate -> 5-Formyltetrahydrofolate + H+  (cytosol)
   Genes: DNMBOK_02439

13. Methylenetetrahydrofolate dehydrogenase  NAD (MTHFD2i), EC 1.5.1.15
   5,10-Methylenetetrahydrofolate + NAD+ -> 5,10-Methenyltetrahydrofolate + NADH  (cytosol)
   Genes: DNMBOK_04260

14. 5 10 methylenetetrahydrofolatereductase  NADPH (MTHFR3), EC 1.5.1.20
   2 H+ + 5,10-Methylenetetrahydrofolate + NADPH -> 5-Methyltetrahydrofolate + NADP+  (cytosol)
   Genes: DNMBOK_01036 or DNMBOK_01445

Genes: DNMBOK_03435, DNMBOK_02346, DNMBOK_00989, DNMBOK_00236, DNMBOK_01995, DNMBOK_04887, DNMBOK_00731, DNMBOK_04177, DNMBOK_02230, DNMBOK_05093, DNMBOK_01780, DNMBOK_04260, DNMBOK_01036, DNMBOK_01445, DNMBOK_02439